One subsystem of SRR9220047.asm1 (Gibbons-Lab/2021_microbiome_course_data), a genome-scale metabolic model of an organism or community that the file does not name: 28 reactions and 13 genes.
The model file names no subsystems; reactions are grouped by the subsystem or pathway that their identifiers have in BiGG, VMH, KEGG or MetaCyc, so a group may be only a fragment of its pathway.

- D-Alanyl-D-alanine + H2O -> 2 D-Alanine in the cytosol. D-alanine-D-alanine dipeptidase (EC 3.4.13.22), encoded by k141_118_2 or k141_193_35.
- L-alanine-L-glutamate + H2O -> L-Alanine + L-Glutamate in the cytosol. L-alanyl-gamma-L-glutamate peptidase (EC 3.4.13.18), no gene assigned.
- H2O + Two disacharide linked murein units, pentapeptide crosslinked tetrapeptide (A2pm->D-ala) (middle of chain) -> Two linked disacharide pentapeptide and tetrapeptide murein units (uncrosslinked, middle of chain) in the periplasm. Murein D,D-endopeptidase (murein5px4p) (periplasm), encoded by k141_193_35.
- H2O + Three disacharide linked murein units (tetrapeptide crosslinked tetrapeptide (A2pm->D-ala) & tetrapeptide corsslinked tetrapeptide (A2pm->D-ala)) (middle of chain) -> Three disacharide linked murein units (tetrapeptide crosslinked tetrapeptide (A2pm->D-ala), one uncrosslinked tetrapaptide) (middle of chain) in the periplasm. Murein D,D-endopeptidase (murein4px4px4p) (periplasm), encoded by k141_193_35.
- Three disacharide linked murein units (tetrapeptide crosslinked tetrapeptide (A2pm->D-ala), one uncrosslinked tetrapaptide) (middle of chain) -> N-Acetyl-D-glucosamine(anhydrous)N-Acetylmuramyl-tetrapeptide + Two disacharide linked murein units, tetrapeptide corsslinked tetrapeptide (A2pm->D-ala) (middle of chain) in the periplasm. Murein lytic transglycosylase (murein4px4p4p) (periplasm), encoded by k141_2_1.
- N-Acetyl-D-glucosamine(anhydrous)N-Acetylmuramyl-tetrapeptide + H2O -> L-alanine-D-glutamate-meso-2,6-diaminoheptanedioate-D-alanine + N-Acetyl-D-glucosamine(anhydrous)N-Acetylmuramic acid in the periplasm. N-Acetyl-D-glucosamine(anhydrous)N-Acetylmuramyl-tetrapeptide amidase (periplasm), encoded by k141_149_48.
- L-alanine-D-glutamate-meso-2,6-diaminoheptanedioate-D-alanine [periplasm] + ATP [cytosol] + H2O [cytosol] -> L-alanine-D-glutamate-meso-2,6-diaminoheptanedioate-D-alanine [cytosol] + ADP [cytosol] + H+ [cytosol] + Phosphate [cytosol]. Tetrapeptide (LalaDgluMdapDala) transport via ABC system (periplasm), encoded by (k141_198_33 and k141_198_34 and k141_198_35 and k141_198_36) or (k141_198_31 and k141_198_33 and k141_198_34 and k141_198_35 and k141_198_36).
- L-alanine-D-glutamate-meso-2,6-diaminoheptanedioate-D-alanine + ATP + UDP-N-acetylmuramate -> ADP + H+ + Phosphate + UDP-N-acetylmuramoyl-L-alanyl-D-gamma-glutamyl-meso-2,6-diaminopimelate-D-alanine in the cytosol. UDP-N-acetylmuramate:L-alanyl-gamma-D-glutamyl-meso-diaminopimelate-D-alanine ligase, encoded by k141_80_42.
- H2O + UDP-N-acetylmuramoyl-L-alanyl-D-gamma-glutamyl-meso-2,6-diaminopimelate-D-alanine -> D-Alanine + UDP-N-acetylmuramoyl-L-alanyl-D-gamma-glutamyl-meso-2,6-diaminopimelate in the cytosol. UDP-N-acetylmuramoyl-L-alanyl-D-gamma-glutamyl-meso-2,6-diaminopimelate-D-alanine L,D-carboxypeptidase, no gene assigned.
- N-Acetyl-D-glucosamine(anhydrous)N-Acetylmuramyl-tetrapeptide [periplasm] + H+ [periplasm] -> N-Acetyl-D-glucosamine(anhydrous)N-Acetylmuramyl-tetrapeptide [cytosol] + H+ [cytosol]. GlcNAc-anhMurNAc tetrapeptide transport in via proton symport (periplasm), no gene assigned.
- N-Acetyl-D-glucosamine(anhydrous)N-Acetylmuramyl-tetrapeptide + H2O -> L-alanine-D-glutamate-meso-2,6-diaminoheptanedioate-D-alanine + N-Acetyl-D-glucosamine(anhydrous)N-Acetylmuramic acid in the cytosol. N-Acetyl-D-glucosamine(anhydrous)N-Acetylmuramyl-tetrapeptide amidase, encoded by k141_149_48.
- N-Acetyl-D-glucosamine(anhydrous)N-Acetylmuramic acid + H2O -> N-Acetyl-D-glucosamine + 1,6-anhydrous-N-Acetylmuramate in the cytosol. N-Acetyl-D-glucosamine(anhydrous)N-Acetylmuramyl beta -1,4-N-acetylglucosaminidase, no gene assigned.
- N-Acetyl-D-glucosamine + ATP -> N-Acetyl-D-glucosamine 6-phosphate + ADP + H+ in the cytosol. N-acetylglucosamine kinase (EC 2.7.1.59), encoded by k141_49_6.
- 1,6-anhydrous-N-Acetylmuramate + ATP + H2O -> N-acetylmuramate 6-phosphate + ADP + H+ in the cytosol. 1,6-anhydrous-N-Acetylmuramate kinase, no gene assigned.
- N-Acetyl-D-glucosamine(anhydrous)N-Acetylmuramyl-tetrapeptide + H2O -> N-Acetyl-D-glucosamine + 1,6-anhydrous-N-Acetylmuramyl-tetrapeptide in the cytosol. N-Acetyl-D-glucosamine(anhydrous)N-Acetylmuramyl-tetrapeptide beta -1,4-N-acetylglucosaminidase, no gene assigned.
- 1,6-anhydrous-N-Acetylmuramyl-tetrapeptide + H2O -> L-alanine-D-glutamate-meso-2,6-diaminoheptanedioate-D-alanine + 1,6-anhydrous-N-Acetylmuramate in the cytosol. Anhydrous-N-Acetylmuramyl-tetrapeptide amidase, encoded by k141_149_48.
- H2O + Two disacharide linked murein units, tetrapeptide corsslinked tetrapeptide (A2pm->D-ala) (middle of chain) -> Two linked disacharide tetrapeptide murein units (uncrosslinked, middle of chain) in the periplasm. Murein D,D-endopeptidase (murein4px4p) (periplasm), encoded by k141_193_35.
- Two linked disacharide tetrapeptide murein units (uncrosslinked, middle of chain) -> 2 N-Acetyl-D-glucosamine(anhydrous)N-Acetylmuramyl-tetrapeptide in the periplasm. Murein lytic transglycosylase (murein4p4p) (periplasm), encoded by k141_2_1.
- H2O + Two disacharide linked murein units, pentapeptide corsslinked tripeptide (A2pm->A2pm) (middle of chain) -> Two linked disacharide pentapeptide and tripeptide murein units (uncrosslinked, middle of chain) in the periplasm. Murein L,D-endopeptidase (murein5px3p) (periplasm), encoded by k141_104_23 or k141_194_55.
- Two linked disacharide tetrapeptide and tripeptide murein units (uncrosslinked, middle of chain) -> N-Acetyl-D-glucosamine(anhydrous)N-Acetylmuramyl-tripeptide + N-Acetyl-D-glucosamine(anhydrous)N-Acetylmuramyl-tetrapeptide in the periplasm. Murein lytic transglycosylase (murein4p3p) (periplasm), encoded by k141_2_1.
- N-Acetyl-D-glucosamine(anhydrous)N-Acetylmuramyl-tripeptide + H2O -> L-alanine-D-glutamate-meso-2,6-diaminoheptanedioate + N-Acetyl-D-glucosamine(anhydrous)N-Acetylmuramic acid in the periplasm. N-Acetyl-D-glucosamine(anhydrous)N-Acetylmuramyl-tripeptide amidase (periplasm), encoded by k141_149_48.
- L-alanine-D-glutamate-meso-2,6-diaminoheptanedioate [periplasm] + ATP [cytosol] + H2O [cytosol] -> L-alanine-D-glutamate-meso-2,6-diaminoheptanedioate [cytosol] + ADP [cytosol] + H+ [cytosol] + Phosphate [cytosol]. Tripeptide (LalaDgluMdap) transport via ABC system (periplasm), encoded by k141_198_31 and k141_198_33 and k141_198_34 and k141_198_35 and k141_198_36.
- L-alanine-D-glutamate-meso-2,6-diaminoheptanedioate + ATP + UDP-N-acetylmuramate -> ADP + H+ + Phosphate + UDP-N-acetylmuramoyl-L-alanyl-D-gamma-glutamyl-meso-2,6-diaminopimelate in the cytosol. UDP-N-acetylmuramate:L-alanyl-gamma-D-glutamyl-meso-diaminopimelate ligase, encoded by k141_80_42.
- N-Acetyl-D-glucosamine(anhydrous)N-Acetylmuramyl-tripeptide [periplasm] + H+ [periplasm] -> N-Acetyl-D-glucosamine(anhydrous)N-Acetylmuramyl-tripeptide [cytosol] + H+ [cytosol]. GlcNAc-anhMurNAc tripeptide transport in via proton symport (periplasm), no gene assigned.
- N-Acetyl-D-glucosamine(anhydrous)N-Acetylmuramyl-tripeptide + H2O -> L-alanine-D-glutamate-meso-2,6-diaminoheptanedioate + N-Acetyl-D-glucosamine(anhydrous)N-Acetylmuramic acid in the cytosol. N-Acetyl-D-glucosamine(anhydrous)N-Acetylmuramyl-tripeptide amidase, encoded by k141_149_48.
- N-Acetyl-D-glucosamine(anhydrous)N-Acetylmuramyl-tripeptide + H2O -> N-Acetyl-D-glucosamine + 1,6-anhydrous-N-Acetylmuramyl-tripeptide in the cytosol. N-Acetyl-D-glucosamine(anhydrous)N-Acetylmuramyl-tripeptide beta -1,4-N-acetylglucosaminidase, no gene assigned.
- 1,6-anhydrous-N-Acetylmuramyl-tripeptide + H2O -> L-alanine-D-glutamate-meso-2,6-diaminoheptanedioate + 1,6-anhydrous-N-Acetylmuramate in the cytosol. Anhydrous-N-Acetylmuramyl-tripeptide amidase, encoded by k141_149_48.
- Two linked disacharide tripeptide murein units (uncrosslinked, middle of chain) -> 2 N-Acetyl-D-glucosamine(anhydrous)N-Acetylmuramyl-tripeptide in the periplasm. Murein lytic transglycosylase (murein3p3p) (periplasm), encoded by k141_2_1.

Subsystem: Murein Recycling